Path2Models BMID000000142611: Cysteine and methionine metabolism
Organism: Chlamydia trachomatis L2b/UCH-2
5 reactions and 6 genes.
The model assigns no subsystems; reactions are grouped by the KEGG pathway of their KEGG reaction, so a group may be only a fragment of its pathway. Arrows are two-way because the pipeline did not curate directions.

reaction | equation | compartment | EC | gene rule | PMID
ATP:L-aspartate 4-phosphotransferase | ATP + L-aspartate(1-) ⇌ 4-phosphonato-L-aspartic acid(2-) + ADP | intracellular | 2.7.2.4 | L2BUCH2_00375 or MetaCyc_GJU4_383_MONOMER or MetaCyc_GJU4_713_MONOMER | -
L-Aspartate-4-semialdehyde:NADP+ oxidoreductase (phosphorylating) | H(+) + 4-phosphonato-L-aspartic acid(2-) + NADPH ⇌ L-aspartate 4-semialdehyde + NADP(+) + phosphate | intracellular | 1.2.1.11 | L2BUCH2_00376 or MetaCyc_GJU4_384_MONOMER | -
L-homoserine:NADP+ oxidoreductase | H(+) + L-aspartate 4-semialdehyde + NADPH ⇌ L-homoserine zwitterion + NADP(+) | intracellular | 1.1.1.3 | MetaCyc_GJU4_383_MONOMER | -
5-Methyltetrahydrofolate:L-homocysteine S-methyltransferase | L-methionine zwitterion + (6S)-5,6,7,8-tetrahydrofolate ⇌ homocysteine zwitterion + 5-methyltetrahydrofolate(2-) | intracellular | 2.1.1.13, 2.1.1.14 | - | -
L-cysteate:2-oxoglutarate aminotransferase | 2-oxoglutarate + L-cysteate(1-) ⇌ 3-sulfonatopyruvate(2-) + L-glutamate | intracellular | 2.6.1.1 | MetaCyc_GJU4_672_MONOMER | -

Genes: L2BUCH2_00375, MetaCyc_GJU4_383_MONOMER, MetaCyc_GJU4_713_MONOMER, L2BUCH2_00376, MetaCyc_GJU4_384_MONOMER, MetaCyc_GJU4_672_MONOMER